filtered-Reactions.tbl (DriesClose/Validation-PaRMMoSaHN): D-galactose degradation IV
Organism: an organism or community that the file does not name
22 reactions and 6 genes.

reaction | equation | compartment | EC | gene rule | PMID
Glycerol:NAD+ oxidoreductase | NAD + Glycerol <=> H+ + NADH + D-Glyceraldehyde | cytosol | 1.1.1.1 | KDHFCO_01455 or KDHFCO_01865 or KDHFCO_06540 or KDHFCO_10675 or KDHFCO_12640 | -
Glycerol:NADP+ oxidoreductase | NADP + Glycerol <=> H+ + NADPH + D-Glyceraldehyde | cytosol | 1.1.1.21, 1.1.1.139 | KDHFCO_01455 or KDHFCO_01865 or KDHFCO_06540 or KDHFCO_10675 or KDHFCO_12640 | -
Xylitol:NADP+ oxidoreductase | NADP + Xylitol <=> H+ + NADPH + Xylose | cytosol | 1.1.1.21, 1.1.1.139 | KDHFCO_01455 or KDHFCO_01865 or KDHFCO_06540 or KDHFCO_10675 | -
L-Arabitol:NAD+ 1-oxidoreductase | NAD + L-Lyxitol <=> H+ + NADH + L-Arabinose | cytosol | 1.1.1.21, 1.1.1.139 | KDHFCO_01455 or KDHFCO_01865 or KDHFCO_06540 or KDHFCO_10675 | -
L-Arabitol:NADP+ 1-oxidoreductase | NADP + L-Lyxitol <=> H+ + NADPH + L-Arabinose | cytosol | 1.1.1.21, 1.1.1.139 | KDHFCO_01455 or KDHFCO_01865 or KDHFCO_06540 or KDHFCO_10675 | -
D-Glucitol:NADP+ 1-oxidoreductase | NADP + Sorbitol <=> H+ + D-Glucose + NADPH | cytosol | 1.1.1.21, 1.1.1.139 | KDHFCO_01455 or KDHFCO_01865 or KDHFCO_06540 or KDHFCO_10675 | -
Lactaldehyde:NAD+ 1-oxidoreductase | NAD + Lactaldehyde <=> H+ + NADH + 2-Oxopropanal | cytosol | 1.1.1.21, 1.1.1.139 | KDHFCO_01455 or KDHFCO_01865 or KDHFCO_06540 or KDHFCO_10675 | -
(R)-Lactaldehyde:NAD+ oxidoreductase | NAD + D-Lactaldehyde <=> H+ + NADH + 2-Oxopropanal | cytosol | 1.1.1.21, 1.1.1.139 | KDHFCO_01455 or KDHFCO_01865 or KDHFCO_06540 or KDHFCO_10675 | -
Alditol:NAD+ 1-oxidoreductase | NAD + Alditol <=> H+ + NADH + Aldose | cytosol | 1.1.1.21, 1.1.1.139 | KDHFCO_01455 or KDHFCO_01865 or KDHFCO_06540 or KDHFCO_10675 | -
Alditol:NADP+ 1-oxidoreductase | NADP + Alditol <=> H+ + NADPH + Aldose | cytosol | 1.1.1.21, 1.1.1.139 | KDHFCO_01455 or KDHFCO_01865 or KDHFCO_06540 or KDHFCO_10675 | -
galactitol:NAD+ 1-oxidoreductase | H+ + NADH + Galactose <=> NAD + Dulcose | cytosol | 1.1.1.21, 1.1.1.139 | KDHFCO_01455 or KDHFCO_01865 or KDHFCO_06540 or KDHFCO_10675 | -
galactitol:NADP+ 1-oxidoreductase | H+ + NADPH + Galactose <=> NADP + Dulcose | cytosol | 1.1.1.21, 1.1.1.139 | KDHFCO_01455 or KDHFCO_01865 or KDHFCO_06540 or KDHFCO_10675 | -
galactitol:NAD+ 1-oxidoreductase | H+ + NADH + beta D-Galactose <=> NAD + Dulcose | cytosol | 1.1.1.21, 1.1.1.139 | KDHFCO_01455 or KDHFCO_01865 or KDHFCO_06540 or KDHFCO_10675 | -
galactitol:NADP+ 1-oxidoreductase | H+ + NADPH + beta D-Galactose <=> NADP + Dulcose | cytosol | 1.1.1.21, 1.1.1.139 | KDHFCO_01455 or KDHFCO_01865 or KDHFCO_06540 or KDHFCO_10675 | -
xylitol:NADP+ oxidoreductase | NADP + Xylitol <=> H+ + NADPH + alpha-D-Xylose | cytosol | 1.1.1.21, 1.1.1.139 | KDHFCO_01455 or KDHFCO_01865 or KDHFCO_06540 or KDHFCO_10675 | -
xylitol:NADP+ oxidoreductase | NADP + Xylitol <=> H+ + NADPH + beta-D-Xylose | cytosol | 1.1.1.21, 1.1.1.139 | KDHFCO_01455 or KDHFCO_01865 or KDHFCO_06540 or KDHFCO_10675 | -
L-Arabitol:NAD+ 1-oxidoreductase | NAD + L-Lyxitol <=> H+ + NADH + beta-L-Arabinose | cytosol | 1.1.1.21, 1.1.1.139 | KDHFCO_01455 or KDHFCO_01865 or KDHFCO_06540 or KDHFCO_10675 | -
L-Arabitol:NADP+ 1-oxidoreductase | NADP + L-Lyxitol <=> H+ + NADPH + beta-L-Arabinose | cytosol | 1.1.1.21, 1.1.1.139 | KDHFCO_01455 or KDHFCO_01865 or KDHFCO_06540 or KDHFCO_10675 | -
L-Arabitol:NAD+ 1-oxidoreductase | NAD + L-Lyxitol <=> H+ + NADH + alpha-L-Arabinose | cytosol | 1.1.1.21, 1.1.1.139 | KDHFCO_01455 or KDHFCO_01865 or KDHFCO_06540 or KDHFCO_10675 | -
L-Arabitol:NADP+ 1-oxidoreductase | NADP + L-Lyxitol <=> H+ + NADPH + alpha-L-Arabinose | cytosol | 1.1.1.21, 1.1.1.139 | KDHFCO_01455 or KDHFCO_01865 or KDHFCO_06540 or KDHFCO_10675 | -
Propane-1,2-diol:NAD+ 1-oxidoreductase | NADP + (2S)-propane-1,2-diol <=> H+ + NADPH + L-Lactaldehyde | cytosol | 1.1.1.21, 1.1.1.139 | KDHFCO_01455 or KDHFCO_01865 or KDHFCO_06540 or KDHFCO_10325 or KDHFCO_10675 | -
Propane-1,2-diol:NAD+ 1-oxidoreductase | NADP + (R)-1,2-Propanediol <=> H+ + NADPH + D-Lactaldehyde | cytosol | 1.1.1.21, 1.1.1.139 | KDHFCO_01455 or KDHFCO_01865 or KDHFCO_06540 or KDHFCO_10675 | -

Genes: KDHFCO_01455, KDHFCO_01865, KDHFCO_06540, KDHFCO_10675, KDHFCO_12640, KDHFCO_10325